AGORA2 Staphylococcus epidermidis VCU125: Miscellaneous
Organism: Staphylococcus epidermidis VCU125
15 reactions and 27 genes.

1. ADP:alpha-D-aldose-1-phosphate adenylyltransferase (AAPAT)
   ADP + beta-L-Aldose 1-phosphate <=> ADP-aldose + phosphate  (cytosol)
   Genes: WP_002447030.1

2. Amide hydrolase (AMDH)
   Amide + H2O <=> R total + Ammonium  (cytosol)
   Genes: (WP_002456042.1 or SEVCU125_RS00215 or SEVCU125_RS10655 or SEVCU125_RS04040) or (SEVCU125_RS00960 or SEVCU125_RS04165 or EQW00_RS04640 [WP_002457075.1]) or EQW00_RS07275 [WP_001832789.1]

3. D-Glyceraldehyde 3-phosphate phosphatase (GLYALDPP)
   L-arginine + Glyceraldehyde 3-phosphate <=> H+ + L-N2-(2-Carboxyethyl)arginine + phosphate  (cytosol)
   Genes: murA [WP_001829978.1] or WP_002489292.1 or SEVCU125_RS08010 or SEVCU125_RS04685

4. Carboxylic Acid Dissociation (H2CO3D), EC 4.2.1.1
   CO2 + H2O <=> H+ + Bicarbonate  (cytosol)
   MetaNetX MNXR2856

5. S-Adenosyl-L-Methionine:2- (3-Carboxy-3-Aminopropyl)-L-Histidine Methyltransferase (HMR_9549), EC 2.1.1.98
   Peptide-2-[3-Carboxy-3-(Methylammonio)Propyl]-L-Histidine + S-Adenosyl-L-homocysteine + H+ <=> Peptide-2-(3-Carboxy-3-Aminopropyl)-L-Histidine + S-Adenosyl-L-methionine  (cytosol)
   Genes: gcvT [WP_001831107.1]
   Rhea 36422; KEGG R04481

6. 2-Oxo-acid carboxy-lyase (OACL)
   2-Oxocarboxylate + H+ <=> Aldehyde + CO2  (cytosol)
   Genes: EQW00_RS01655 [WP_002456741.1] or SEVCU125_RS04085

7. primary_alcohol:NAD+ oxidoreductase (POHNADOR)
   Primary alcohol + NAD+ <=> Aldehyde + H+ + NADH  (cytosol)
   Genes: WP_002484496.1 or SEVCU125_RS04905 or SEVCU125_RS07650

8. alcohol:NAD+ oxidoreductase (OHNADOR)
   2-Hydroxymethylnaphthalene + NAD+ <=> 2-Naphthaldehyde + H+ + NADH  (cytosol)
   Genes: WP_002484496.1 or SEVCU125_RS04905 or SEVCU125_RS07650

9. alcohol:NAD+ oxidoreductase (OHOR)
   1-Hydroxymethylnaphthalene + NAD+ <=> 1-Naphthaldehyde + H+ + NADH  (cytosol)
   Genes: SEVCU125_RS04905 or WP_002484496.1 or SEVCU125_RS07650

10. [Acetyl-CoA carboxylase] phosphate phosphohydrolase (PPH)
   [Acetyl-CoA carboxylase] phosphate + H2O <=> [Acetyl-CoA carboxylase] + H+ + phosphate  (cytosol)
   Genes: WP_001829939.1 or EQW00_RS04890 [WP_001830437.1]

11. Peroxidase (Multiple Substrates) (PRDX), EC 1.11.1.21, 1.11.1.6, 1.11.1.7
   Hydrogen peroxide + methanol => formaldehyde + 2 H2O  (cytosol)
   Genes: EQW00_RS07585 [WP_001831169.1] or SEVCU125_RS05830
   Rhea 30694; KEGG R00602; MetaNetX MNXR103159

12. Peptidyl-tRNA:aminoacyl-tRNA N-peptidyltransferase (PTRNAPT)
   Aminoacyl-tRNA + 2 H+ + Peptidyl-tRNA <=> tRNA + Peptidyl-aminoacyl-tRNA  (cytosol)
   Genes: EQW00_RS03495 [WP_002438530.1]

13. Secondary_alcohol:NAD+ oxidoreductase (SOHOR)
   Secondary alcohol + NAD+ <=> H+ + Ketone + NADH  (cytosol)
   Genes: SEVCU125_RS04905 or WP_002484496.1 or SEVCU125_RS07650

14. CTP:D-Tagatose 6-Phosphate 1-Phosphotransferase (r0610)
   D-tagatofuranose 6-phosphate(2-) + CTP <=> D-tagatofuranose 1,6-bisphosphate(4-) + CDP + H+  (cytosol)
   Genes: WP_002456016.1 or SEVCU125_RS04400 or SEVCU125_RS04395
   MetaNetX MNXR105355

15. ITP:D-Tagatose 6-Phosphate 1-Phosphotransferase (r0611)
   D-tagatofuranose 6-phosphate(2-) + ITP(3-) <=> D-tagatofuranose 1,6-bisphosphate(4-) + H+ + IDP(3-)  (cytosol)
   Genes: SEVCU125_RS04395 or WP_002456016.1 or SEVCU125_RS04400
   MetaNetX MNXR105356